KBase model GCF_000009045.1: Biotin metabolism
Organism: Bacillus subtilis subsp. subtilis str. 168
4 reactions and 4 genes.
The model file names no subsystems; reactions are grouped by the subsystem or pathway that their identifiers have in BiGG, VMH, KEGG or MetaCyc, so a group may be only a fragment of its pathway.

- ATP + CoA + Pimelate → PPi + AMP + H+ + Pimeloyl-CoA in the cytosol. 6-Carboxyhyxanoate:CoA ligase (AMP-forming) (EC 6.2.1.14), encoded by bioW.
- L-Alanine + H+ + Pimeloyl-CoA → CoA + CO2 + 8-Amino-7-oxononanoate in the cytosol. 6-Carboxyhexanoyl-CoA:L-alanine C-carboxyhexanoyltransferase (decarboxylating) (EC 2.3.1.47), encoded by bioFC.
- S-Adenosyl-L-methionine + 8-Amino-7-oxononanoate ⇌ 7-8-Diaminononanoate + S-Adenosyl-4-methylthio-2-oxobutanoate in the cytosol. S-Adenosyl-L-methionine:8-amino-7-oxononanoate aminotransferase (EC 2.6.1.62), encoded by bioK.
- ATP + CO2 + 7-8-Diaminononanoate → ADP + Phosphate + 3 H+ + Dethiobiotin in the cytosol. 7,8-Diaminononanoate:carbon-dioxide cyclo-ligase (EC 6.3.3.3), encoded by bioD.

Genes: bioK, bioW, bioD, bioFC